Caprolactam degradation in Ramlibacter tataouinensis (strain ATCC BAA-407 / DSM 14655 / LMG 21543 / TTB310)
Subsystem of Path2Models BMID000000141592, a genome-scale metabolic model of Ramlibacter tataouinensis (strain ATCC BAA-407 / DSM 14655 / LMG 21543 / TTB310). It holds 3 reactions and 6 genes.
The model assigns no subsystems; reactions are grouped by the KEGG pathway of their KEGG reaction, so a group may be only a fragment of its pathway. Arrows are two-way because the pipeline did not curate directions.

1. (3S)-3-hydroxyacyl-CoA hydro-lyase (MNXR60329_i), EC 4.2.1.17
   H2O + 2,3-didehydroadipoyl-CoA <-> 3-hydroxyadipyl-CoA  (intracellular)
   Genes: Rta_34370 or Rta_36460

2. (S)-3-hydroxyacyl-CoA:NAD+ oxidoreductase (MNXR60328_i), EC 1.1.1.157, 1.1.1.35
   H(+) + NADH(2-) + 3-oxoadipyl-CoA(5-) <-> 3-hydroxyadipyl-CoA + NAD(+)  (intracellular)
   Genes: Rta_22040 or MetaCyc_GHCU_2265_MONOMER or MetaCyc_GHCU_2535_MONOMER

3. epsilon-Caprolactone lactonohydrolase (MNXR15422_i), EC 3.1.1.-, 3.1.1.17
   H2O + hexano-6-lactone <-> H(+) + 6-hydroxyhexanoate  (intracellular)
   Genes: Rta_17730